Geraniol degradation in Pseudomonas aeruginosa
Subsystem of Pseudomonas_aeruginosa_F23197_SEED_model (liaochen1988/Source_code_for_Pseudomonas_Metabolomics_Paper), a genome-scale metabolic model of Pseudomonas aeruginosa. It holds 4 reactions and 6 genes.
The model file names no subsystems; reactions are grouped by the subsystem or pathway that their identifiers have in BiGG, VMH, KEGG or MetaCyc, so a group may be only a fragment of its pathway.

1. rxn07875, EC 1.2.1.-, 1.2.1.86
   H2O + NAD + Geranial <-> NADH + 2 H+ + Geranic acid  (cytosol_0)
   Genes: fig|287.6611.peg.1897

2. rxn07876, EC 1.2.1.-
   H2O + NAD + (R)-(+)-Citronellal <-> NADH + 2 H+ + Citronellate  (cytosol_0)
   Genes: fig|287.6611.peg.1897

3. rxn07885, EC 1.2.1.-
   H2O + NAD + (S)-(-)-Citronellal <-> NADH + 2 H+ + Citronellate  (cytosol_0)
   Genes: fig|287.6611.peg.1897

4. 3-hydroxy-5-methylhex-4-enoyl-CoA:NAD+ oxidoreductase, EC 1.1.1.35
   NAD + 3-Hydroxy-5-methylhex-4-enoyl-CoA <-> NADH + H+ + 5-Methyl-3-oxo-4-hexenoyl-CoA  (cytosol_0)
   Genes: fig|287.6611.peg.2574 or fig|287.6611.peg.3596 or fig|287.6611.peg.5707 or fig|287.6611.peg.2005 or fig|287.6611.peg.3484